One subsystem of AGORA2 Klebsiella pneumoniae ATCC BAA 2146, a genome-scale metabolic model of Klebsiella pneumoniae ATCC BAA 2146, version 2.01: 30 reactions and 30 genes.
Reactions are grouped by the subsystem they have in other AGORA2 strains.

1. 3-deoxy-D-manno-octulosonic-acid 8-phosphate synthease, reversible, EC 2.5.1.55
   D-Arabinose 5-phosphate + Water + Phosphoenolpyruvate ⇌ 3-Deoxy-D-manno-octulosonate 8-phosphate + hydrogenphosphate  (cytoplasm)
   Genes: G000_RS14995

2. 3-deoxy-manno-octulosonate-8-phosphatase, EC 3.1.3.45
   Water + 3-Deoxy-D-manno-octulosonate 8-phosphate → 3-Deoxy-D-manno-2-octulosonate + hydrogenphosphate  (cytoplasm)
   Genes: G000_RS07570 or WP_002918405.1

3. 3-deoxy-manno-octulosonate cytidylyltransferase, EC 2.7.7.38
   CTP + 3-Deoxy-D-manno-2-octulosonate → CMP-3-deoxy-D-manno-octulosonate + Diphosphate  (cytoplasm)
   Genes: WP_002898180.1 or G000_RS20780 or WP_002889318.1 or G000_RS25790

4. 3-deoxy-D-manno-octulosonic acid transferase, EC 2.4.99.13
   CMP-3-deoxy-D-manno-octulosonate + KDO-lipid IV(A) ⇌ CMP + proton + KDO(2)-lipid IV(A)  (cytoplasm)

5. Endotoxin Synthesis (lauroyl transferase), EC 2.3.1.-
   Dodecanoyl-ACP (n-C12:0ACP) + KDO(2)-lipid IV(A) → acyl carrier protein + KDO(2)-lipid IV(A) with laurate  (cytoplasm)
   Genes: G000_RS20120 or WP_002892400.1 or WP_004150825.1 or G000_RS14305 or G000_RS23310 or G000_RS19680

6. Endotoxin Synthesis (myristoyl transferase), EC 2.3.1.-
   KDO(2)-lipid IV(A) with laurate + Myristoyl-ACP (n-C14:0ACP) → acyl carrier protein + KDO(2)-lipid (A)  (cytoplasm)

7. heptosyltransferase I (LPS core synthesis), EC 2.4.1.-
   ADP-L-glycero-D-manno-heptose + KDO(2)-lipid (A) → ADP + proton + heptosyl-kdo2-lipidA  (cytoplasm)
   Genes: G000_RS05735

8. heptosyltransferase II (LPS core synthesis), EC 2.4.1.-
   ADP-L-glycero-D-manno-heptose + heptosyl-kdo2-lipidA → ADP + proton + heptosyl-heptosyl-kdo2-lipidA  (cytoplasm)
   Genes: G000_RS05740

9. LPS heptose kinase I (LPS core synthesis), EC 2.7.1.166
   ATP + heptosyl-heptosyl-kdo2-lipidA → ADP + proton + phospho-heptosyl-heptosyl-kdo2-lipidA  (cytoplasm)

10. heptosyltransferase III (LPS core synthesis), EC 2.4.1.-
   ADP-L-glycero-D-manno-heptose + phospho-heptosyl-heptosyl-kdo2-lipidA → ADP + proton + heptosyl-phospho-heptosyl-heptosyl-kdo2-lipidA  (cytoplasm)
   Genes: G000_RS05710

11. LPS heptose kinase II (LPS core synthesis), EC 2.7.1.167
   ATP + heptosyl-phospho-heptosyl-heptosyl-kdo2-lipidA → ADP + proton + phospho-heptosyl-phospho-heptosyl-heptosyl-kdo2-lipidA  (cytoplasm)

12. 3-deoxy-D-manno-octulosonic acid transferase III (LPS core biosynthesis), EC 2.4.99.12
   CMP-3-deoxy-D-manno-octulosonate + phospho-heptosyl-phospho-heptosyl-heptosyl-kdo2-lipidA → CMP + proton + kdo-phospho-heptosyl-phospho-heptosyl-heptosyl-kdo2-lipidA  (cytoplasm)
   Genes: G000_RS05730

13. rhamnosyltransferase I (LPS core biosynthesis), EC 2.4.1.-
   dTDP-L-rhamnose + kdo-phospho-heptosyl-phospho-heptosyl-heptosyl-kdo2-lipidA → dTDP + proton + inner core oligosaccharide lipid A (E coli)  (cytoplasm)

14. glucosyltransferase I (LPS core synthesis), EC 2.4.1.-
   inner core oligosaccharide lipid A (E coli) + UDPglucose → glucosyl-inner core oligosaccharide lipid A + proton + UDP  (cytoplasm)
   Genes: G000_RS05705

15. galactosyltransferase I (LPS core synthesis), EC 2.4.1.-
   glucosyl-inner core oligosaccharide lipid A + UDPglucose → galactosyl-glucosyl-inner core oligosaccharide lipid A + proton + UDP  (cytoplasm)

16. glucosyltransferase II (LPS core synthesis), EC 2.4.1.-
   galactosyl-glucosyl-inner core oligosaccharide lipid A + UDPglucose → glucosyl-galactosyl-glucosyl-inner core oligosaccharide lipid A + proton + UDP  (cytoplasm)

17. glucosyltransferase III (LPS core synthesis), EC 2.4.1.-
   glucosyl-galactosyl-glucosyl-inner core oligosaccharide lipid A + UDPglucose → glucosyl-glucosyl-galactosyl-glucosyl-inner core oligosaccharide lipid A + proton + UDP  (cytoplasm)

18. heptosyltransferase IV (LPS core synthesis), EC 2.4.1.56
   ADP-L-glycero-D-manno-heptose + glucosyl-glucosyl-galactosyl-glucosyl-inner core oligosaccharide lipid A → ADP + core oligosaccharide lipid A + proton  (cytoplasm)

19. 3-deoxy-D-manno-octulosonic acid transferase, EC 2.4.99.12
   CMP-3-deoxy-D-manno-octulosonate + 2,3,23-Tetrakis(beta-hydroxymyristoyl)-D-glucosaminyl-1,6-beta-D-glucosamine 1,4-bisphosphate → CMP + proton + KDO-lipid IV(A)  (cytoplasm)

20. sedoheptulose 7-phosphate isomerase (reversible), EC 5.3.1.-
   Sedoheptulose 7-phosphate ⇌ D-Glycero-D-manno-heptose 7-phosphate  (cytoplasm)

21. D-glycero-D-manno-heptose 7-phosphate kinase, EC 2.7.1.167, 2.7.7.70
   ATP + D-Glycero-D-manno-heptose 7-phosphate → ADP + D-Glycero-D-manno-heptose 1,7-bisphosphate + proton  (cytoplasm)

22. D-glycero-D-manno-heptose 1,7-bisphosphate phosphatase, EC 3.1.3.82, 3.1.3.83
   D-Glycero-D-manno-heptose 1,7-bisphosphate + Water → D-Glycero-D-manno-heptose 1-phosphate + hydrogenphosphate  (cytoplasm)
   Genes: G000_RS25660 or WP_002911505.1

23. D-glycero-D-manno-hepose 1-phosphate adenyltransferase, EC 2.7.1.167, 2.7.7.70
   ATP + D-Glycero-D-manno-heptose 1-phosphate + proton → ADP-D-glycero-D-manno-heptose + Diphosphate  (cytoplasm)

24. ADP-D-glycero-D-manno-heptose epimerase, EC 5.1.3.20
   ADP-D-glycero-D-manno-heptose → ADP-L-glycero-D-manno-heptose  (cytoplasm)
   Genes: G000_RS05745

25. dTDP-4-dehydrorhamnose reductase, reversible, EC 1.1.1.133
   dTDP-4-dehydro-6-deoxy-L-mannose(2-) + proton + Nicotinamide adenine dinucleotide phosphate - reduced ⇌ dTDP-L-rhamnose + Nicotinamide adenine dinucleotide phosphate  (cytoplasm)

26. UDP-3-O-acetylglucosamine deacetylase, EC 3.5.1.108
   Water + UDP-3-O-(3-hydroxytetradecanoyl)-N-acetylglucosamine → Acetate + UDP-3-O-(3-hydroxytetradecanoyl)-D-glucosamine  (cytoplasm)
   Genes: WP_002888632.1 or G000_RS26240

27. UDP-3-O-(3-hydroxymyristoyl)glucosamine acyltransferase, EC 2.3.1.191
   (R)-3-Hydroxytetradecanoyl-[acyl-carrier protein] + UDP-3-O-(3-hydroxytetradecanoyl)-D-glucosamine → acyl carrier protein + proton + UDP-2,3-bis(3-hydroxytetradecanoyl)glucosamine  (cytoplasm)
   Genes: G000_RS25770

28. Lipid A disaccaride synthase, EC 2.4.1.182
   2,3-Bis(3-hydroxytetradecanoyl)-beta-D-glucosaminyl 1-phosphate + UDP-2,3-bis(3-hydroxytetradecanoyl)glucosamine → proton + Lipid A Disaccharide + UDP  (cytoplasm)
   Genes: G000_RS25755 or WP_002889374.1

29. Tetraacyldisaccharide 4kinase, EC 2.7.1.130
   ATP + Lipid A Disaccharide → ADP + proton + 2,3,23-Tetrakis(beta-hydroxymyristoyl)-D-glucosaminyl-1,6-beta-D-glucosamine 1,4-bisphosphate  (cytoplasm)
   Genes: WP_002898174.1 or G000_RS20795

30. UDP-sugar hydrolase, EC 3.6.1.45
   Water + UDP-2,3-bis(3-hydroxytetradecanoyl)glucosamine → 2 proton + 2,3-Bis(3-hydroxytetradecanoyl)-beta-D-glucosaminyl 1-phosphate + UMP  (cytoplasm)
   Genes: G000_RS23705 or WP_004151320.1

Subsystem: Lipopolysaccharide biosynthesis